One subsystem of Bacteroides_vulgatus (ChildrenGutMicrobialGEMs), a genome-scale metabolic model of an organism that the file does not name: 11 reactions.

- ATP + D-Tagatose 6-phosphate <-> ADP + D-Tagatose 1,6-biphosphate in the cytosol. ATP:D-tagatose-6-phosphate 1-phosphotransferase (EC 2.7.1.11), no gene assigned.
- UDP-glucose <-> UDP-galactose in the cytosol. UDPglucose 4-epimerase (EC 5.1.3.2), no gene assigned.
- UDP-galactose <-> UDP-D-galacto-1,4-furanose in the cytosol. UDP-D-galactopyranose furanomutase (EC 5.4.99.9), no gene assigned.
- H2O + Manninotriose -> Melibiose + Galactose in the cytosol. rxn03838 (EC 3.2.1.22), no gene assigned.
- ATP + Galactose <-> ADP + D-Galactose 1-phosphate in the cytosol. ATP:D-galactose 1-phosphotransferase (EC 2.7.1.6), no gene assigned.
- UTP + D-Galactose 1-phosphate -> PPi + UDP-galactose in the cytosol. UTP:alpha-D-hexose-1-phosphate uridylyltransferase (EC 2.7.7.10), encoded by unknown gene.
- UDP-glucose + D-Galactose 1-phosphate -> Glucose-1-phosphate + UDP-galactose in the cytosol. UDPglucose:alpha-D-galactose-1-phosphate uridylyltransferase (EC 2.7.7.12), encoded by unknown gene.
- H2O + Melibiose <-> D-Glucose + Galactose in the cytosol. alpha-D-Glucoside glucohydrolase (EC 3.2.1.20), no gene assigned.
- H2O + Stachyose -> Melitose + Galactose in the cytosol. a-galactosidase (stachyose) (EC 3.2.1.22), no gene assigned.
- H2O + Melitose -> Melibiose + D-Fructose in the cytosol. Raffinose fructohydrolase (EC 3.2.1.26), no gene assigned.
- H2O + Melitose -> Galactose + Sucrose in the cytosol. Raffinose galactohydrolase (EC 3.2.1.22), no gene assigned.

Subsystem: Galactose metabolism